A KEGG organism pathway
Organism: Acinetobacter sp. LoGeW2-3 (Prokaryotes > Bacteria > other Gammaproteobacteria > Acinetobacter)
The steps and any description are KEGG's general ones. This genome's genes are matched to them by orthology.
Only part of this genome's gene assignments is listed here.

[Reactions]
di-trans,poly-cis-Undecaprenyl diphosphate => di-trans,poly-cis-Undecaprenyl phosphate. di-trans,poly-cis-Undecaprenyl diphosphate + H2O <=> di-trans,poly-cis-Undecaprenyl phosphate + Orthophosphate (R05627, EC 3.6.1.27). Catalysed by undecaprenyl-diphosphatase: BS636_02135.

The pathway described above: Teichoic acid biosynthesis - Acinetobacter sp. LoGeW2-3
KEGG pathway acig00552
Class: Metabolism > Glycan biosynthesis and metabolism
